One subsystem of Model Exported from COBRA Toolbox (hongzhonglu/yeast_GEM_multi_omics_analysis), a genome-scale metabolic model of Saccharomyces cerevisiae S288C: 6 reactions and 6 genes.

1. 3-dehydrosphinganine reductase
   3-ketosphinganine + H+ + NADPH → NADP(+) + sphinganine  (cytoplasm)
   Genes: TSC10
   Note: model.S(602,36) curated (PR #222)

2. sphingolipid long chain base kinase (sphinganine)
   ATP + sphinganine → ADP + H+ + sphinganine 1-phosphate  (cytoplasm)
   Genes: LCB5 or LCB4

3. sphingoid base-phosphate phosphatase (sphinganine 1-phosphatase)
   H2O + sphinganine 1-phosphate → phosphate + sphinganine  (cytoplasm)
   Genes: LCB3 or YSR3

4. phytoceramidase
   lignoceric acid + phytosphingosine → ceramide-2 (C24) + H2O  (cytoplasm)
   Genes: YPC1
   Note: model.S(611,708) curated (PR #222)

5. sphingoid base-phosphate phosphatase (phytosphingosine 1-phosphate)
   H2O + phytosphingosine 1-phosphate → phosphate + phytosphingosine  (cytoplasm)
   Genes: LCB3 or YSR3

6. sphingolipid long chain base kinase (phytosphingosine)
   ATP + phytosphingosine → ADP + H+ + phytosphingosine 1-phosphate  (cytoplasm)
   Genes: LCB5 or LCB4

Genes: TSC10, YPC1, LCB3, YSR3, LCB5, LCB4

Subsystem: Sphingolipid metabolism